Alanine, aspartate and glutamate metabolism in Alistipes finegoldii (metagenomic species pangenome msp_0089)
Subsystem of Gut microbiome atlas model msp_0089, a genome-scale metabolic model of Alistipes finegoldii (metagenomic species pangenome msp_0089). It holds 16 reactions.
The model file names no subsystems; reactions are grouped by the subsystem or pathway that their identifiers have in BiGG, VMH, KEGG or MetaCyc, so a group may be only a fragment of its pathway.

1. L-Glutamate:NADP+ oxidoreductase (deaminating), EC 1.4.1.3, 1.4.1.4
   NADPH + NH3 + 2-Oxoglutarate + H+ → H2O + NADP + L-Glutamate  (cytosol)

2. L-Glutamate:ammonia ligase (ADP-forming), EC 6.3.1.2
   ATP + NH3 + L-Glutamate → ADP + Phosphate + L-Glutamine + H+  (cytosol)

3. L-Glutamate:NADP+ oxidoreductase (transaminating), EC 1.4.1.13
   NADPH + 2-Oxoglutarate + L-Glutamine + H+ → NADP + 2 L-Glutamate  (cytosol)

4. L-Glutamate 1-carboxy-lyase, EC 4.1.1.15, 4.1.1.19
   L-Glutamate + H+ → CO2 + GABA  (cytosol)

5. 4-Aminobutanoate:2-oxoglutarate aminotransferase, EC 2.6.1.19
   2-Oxoglutarate + GABA ⇌ L-Glutamate + 4-Oxobutanoate  (cytosol)

6. L-Aspartate:2-oxoglutarate aminotransferase, EC 2.6.1.1
   2-Oxoglutarate + L-Aspartate ⇌ L-Glutamate + Oxaloacetate  (cytosol)

7. L-Glutamine amidohydrolase, EC 3.5.1.2, 3.5.1.38, 6.3.5.5
   H2O + L-Glutamine → NH3 + L-Glutamate  (cytosol)

8. L-aspartate:L-glutamine amido-ligase (AMP-forming), EC 6.3.5.4
   H2O + ATP + L-Aspartate + L-Glutamine → PPi + AMP + L-Glutamate + L-Asparagine  (cytosol)

9. L-Asparagine amidohydrolase, EC 3.5.1.1, 3.5.1.38
   H2O + L-Asparagine → NH3 + L-Aspartate  (cytosol)

10. L-Aspartic acid:oxygen oxidoreductase (deaminating), EC 1.4.3.2, 1.4.3.16
   H2O + O2 + L-Aspartate → NH3 + H2O2 + Oxaloacetate  (cytosol)

11. L-Aspartate ammonia-lyase, EC 3.5.1.38, 4.3.1.1
   L-Aspartate → NH3 + Fumarate  (cytosol)

12. L-Citrulline:L-aspartate ligase (AMP-forming), EC 6.3.4.5
   ATP + L-Aspartate + Citrulline ⇌ PPi + AMP + L-Argininosuccinate  (cytosol)

13. N-(L-Argininosuccinate) arginie-lyase, EC 4.3.2.1
   L-Argininosuccinate → L-Arginine + Fumarate  (cytosol)

14. L-Glutamine:D-fructose-6-phosphate aminotransferase (hexose, EC 2.6.1.16
   L-Glutamine + D-fructose-6-phosphate → L-Glutamate + D-Glucosamine phosphate  (cytosol)

15. L-Alanine:glyoxylate aminotransferase, EC 2.6.1.44
   L-Alanine + Glyoxalate ⇌ Pyruvate + Glycine  (cytosol)

16. L-Alanine:NAD+ oxidoreductase (deaminating), EC 1.4.1.1
   NADH + NH3 + Pyruvate + H+ → H2O + NAD + L-Alanine  (cytosol)